The Consensus Genome-Scale Metabolic Model of Yeast (hongzhonglu/digital_cell_course): genome-scale metabolic model of Saccharomyces cerevisiae S288C
File BY4741_Stressed_1784042160_C50_BY30.xml in the GitHub repository hongzhonglu/digital_cell_course.

The model has 3173 reactions, 2379 metabolites and 810 genes. Metabolites by compartment: cytoplasm 750, extracellular 278, mitochondrion 233, endoplasmic reticulum membrane 229, lipid particle 145, mitochondrial membrane 144, endoplasmic reticulum 105, cell envelope 102, vacuolar membrane 78, peroxisome 75, Golgi membrane 70, nucleus 65, Golgi 57, vacuole 48.

Subsystems (reactions, genes):
- Glycerophospholipid metabolism: 369, 25
- Glycerolipid metabolism: 297, 26
- Exchange reaction: 273, 0
- Transport [c, e]: 204, 91
- SLIME reaction: 188, 0
- Inositol phosphate metabolism: 139, 14
- Transport [c, m]: 105, 24
- Sphingoglycolipid metabolism: 90, 4
- Transport [erm, lp]: 78, 0
- Purine metabolism: 74, 43
- Transport [c, erm]: 72, 3
- Transport [ce, erm]: 60, 2
- Pyrimidine metabolism: 51, 22
- Transport [c, n]: 49, 0
- Transport [c, v]: 47, 17
- Transport [er, g]: 40, 0
- Transport [erm, gm]: 40, 3
- Transport [erm, vm]: 40, 0
- Transport [c, lp]: 34, 0
- Terpenoid backbone biosynthesis: 30, 12
- Transport [erm, mm]: 30, 0
- Fatty acid ester pathway: 30, 23
- Transport [c, ce]: 29, 2
- Steroid biosynthesis: 28, 14
- Transport [c, p]: 28, 1
- Fatty acid biosynthesis: 27, 12
- Transport [c, er]: 27, 3
- Arginine and proline metabolism: 26, 15
- Glycolysis / gluconeogenesis: 26, 43
- Cysteine and methionine metabolism: 24, 27
- tRNA metabolism: 24, 25
- Glycine, serine and threonine metabolism: 24, 20
- Valine, leucine and isoleucine metabolism: 21, 11
- Phenylalanine, tyrosine and tryptophan biosynthesis: 21, 14
- Fatty acid degradation: 20, 2
- Glutathione metabolism: 19, 28
- Biosynthesis of unsaturated fatty acids: 19, 4
- Tryptophan metabolism: 17, 13
- Pyruvate metabolism: 17, 23
- Pentose phosphate pathway: 16, 21
- Nicotinate and nicotinamide metabolism: 16, 16
- Alanine, aspartate and glutamate metabolism: 15, 17
- Transport [c, g]: 15, 3
- Transport [c, mm]: 15, 1
- Sulfur metabolism: 14, 12
- Complex alcohol metabolism: 14, 13
- Citrate cycle (TCA cycle): 14, 23
- Riboflavin metabolism: 13, 13
- Porphyrin and chlorophyll metabolism: 13, 22
- Sphingolipid metabolism: 13, 4
- Transport [c, vm]: 13, 0
- Histidine metabolism: 12, 9
- Pantothenate and coa biosynthesis: 11, 11
- Folate biosynthesis: 11, 8
- Thiamine metabolism: 11, 7
- Starch and sucrose metabolism: 10, 23
- Tyrosine metabolism: 10, 7
- N-glycan biosynthesis: 10, 19
- Oxidative phosphorylation: 10, 53
- Alternate carbon metabolism: 10, 4
- Dipeptidases: 10, 2
- Growth: 9, 0
- Lysine metabolism: 8, 10
- Arginine biosynthesis: 8, 7
- Transport [erm, n]: 8, 0
- Transport [vm, gm]: 8, 0
- Transport [vm, ce]: 8, 0
- Glyoxylate and dicarboxylate metabolism: 7, 3
- Fructose and mannose metabolism: 7, 6
- Nitrogen metabolism: 7, 3
- Butanoate metabolism: 6, 5
- Amino sugar and nucleotide sugar metabolism: 6, 7
- Vitamin b6 metabolism: 6, 2
- Transport [c, gm]: 6, 0
- Ubiquinone and other terpenoid-quinone biosynthesis: 5, 3
- One carbon pool by folate: 5, 4
- Phenylalanine metabolism: 5, 9
- Pentose and glucuronate interconversions: 5, 1
- Galactose metabolism: 5, 2
- Transport [p, m]: 5, 0
- Glycosylphosphatidylinositol (gpi)-anchor biosynthesis: 4, 6
- Beta-alanine metabolism: 4, 3
- C5-branched dibasic acid metabolism: 4, 3
- Transport [erm, er]: 4, 0
- Transport [m, mm]: 4, 2
- Biotin metabolism: 2, 1
- Cellular response to anaerobic conditions: 2, 1
- Superoxide metabolism: 2, 2
- Ascorbate and aldarate metabolism: 2, 1
- Lipoic acid metabolism: 2, 1
- Taurine and hypotaurine metabolism: 2, 0
- Carnitine metabolism: 1, 2
- Propanoate metabolism: 1, 0
- Transport [m, v]: 1, 2
- Insect hormone biosynthesis: 1, 1

Biomass reaction biomass pseudoreaction: 55.3 ATP + 55.3 H2O + lipid + protein + carbohydrate + RNA + DNA + cofactor + ion => 55.3 ADP + biomass + 55.3 H+ + 55.3 phosphate